1235798.0 (lanl/friendlyNets): Glycine, serine and threonine metabolism
Organism: Dorea sp. 5-2
19 reactions and 30 genes.
The model file names no subsystems; reactions are grouped by the subsystem or pathway that their identifiers have in BiGG, VMH, KEGG or MetaCyc, so a group may be only a fragment of its pathway.

1. dihydrolipoylprotein:NAD+ oxidoreductase, EC 1.8.1.4
   Dihydrolipolprotein + NAD <-> Lipoylprotein + NADH + H+  (cytosol)
   Genes: EOS80608.1

2. glycine:lipoylprotein oxidoreductase (decarboxylating and acceptor-aminomethylating), EC 1.4.4.2
   Glycine + H+ + Lipoylprotein -> S-Aminomethyldihydrolipoylprotein + CO2  (cytosol)
   Genes: EOS74026.1 or EOS74025.1

3. ATP:L-aspartate 4-phosphotransferase, EC 2.7.2.4
   ATP + L-Aspartate <-> 4-Phospho-L-aspartate + ADP  (cytosol)
   Genes: EOS79832.1 or EOS80551.1

4. L-Aspartate-4-semialdehyde:NADP+ oxidoreductase (phosphorylating), EC 1.2.1.11
   NADPH + H+ + 4-Phospho-L-aspartate -> NADP + Phosphate + L-Aspartate4-semialdehyde  (cytosol)
   Genes: EOS80095.1

5. L-Homoserine:NAD+ oxidoreductase, EC 1.1.1.3
   L-Homoserine + NAD <-> NADH + H+ + L-Aspartate4-semialdehyde  (cytosol)
   Genes: EOS80549.1

6. L-Homoserine:NADP+ oxidoreductase, EC 1.1.1.3
   NADP + L-Homoserine <-> NADPH + H+ + L-Aspartate4-semialdehyde  (cytosol)
   Genes: EOS80549.1

7. ATP:(R)-glycerate 3-phosphotransferase, EC 2.7.1.31
   Glycerate + ATP -> 3-Phosphoglycerate + ADP + H+  (cytosol)
   Genes: EOS74935.1

8. 3-Phospho-D-glycerate:NAD+ 2-oxidoreductase, EC 1.1.1.95
   NAD + 3-Phosphoglycerate <-> 3-Phosphonooxypyruvate + NADH + H+  (cytosol)
   Genes: EOS78130.1 or EOS81839.1 or EOS79387.1 or EOS78379.1 or EOS74933.1 or EOS79077.1

9. 3-Phosphoserine:2-oxoglutarate aminotransferase, EC 2.6.1.52
   phosphoserine + 2-Oxoglutarate <-> L-Glutamate + 3-Phosphonooxypyruvate  (cytosol)
   Genes: EOS81838.1

10. O-phospho-L-homoserine phosphate-lyase (adding water;L-threonine-forming), EC 4.2.3.1, 4.2.99.2
   O-Phospho-L-homoserine + H2O -> Phosphate + L-Threonine  (cytosol)
   Genes: EOS81264.1

11. L-threonine ammonia-lyase (2-oxobutanoate-forming), EC 4.3.1.19
   L-Threonine -> 2-Oxobutyrate + NH3  (cytosol)
   Genes: EOS81681.1

12. L-Threonine:NAD+ oxidoreductase, EC 1.1.1.103
   NAD + L-Threonine <-> L-2-Amino-acetoacetate + NADH + H+  (cytosol)
   Genes: EOS78401.1 or EOS79327.1

13. L-threonine acetaldehyde-lyase (glycine-forming), EC 4.1.2.5
   L-Threonine <-> Glycine + Acetaldehyde  (cytosol)
   Genes: EOS80701.1

14. 5,10-Methylenetetrahydrofolate:glycine hydroxymethyltransferase, EC 2.1.2.1
   H2O + Glycine + 5-10-Methylenetetrahydrofolate <-> Tetrahydrofolate + L-Serine  (cytosol)
   Genes: EOS82093.1

15. L-serine ammonia-lyase, EC 4.2.1.13, 4.3.1.17, 4.3.1.19
   L-Serine -> NH3 + Pyruvate  (cytosol)
   Genes: (EOS80615.1 and EOS80616.1) or EOS81681.1

16. L-serine hydro-lyase (adding homocysteine; L-cystathionine-forming), EC 4.2.1.22
   L-Serine + Homocysteine -> H2O + (2R)-2-azaniumyl-4-{[(2R)-2-azaniumyl-2-carboxylatoethyl]sulfanyl}butanoate  (cytosol)

17. L-Allothreonine acetaldehyde-lyase, EC 4.1.2.48, 4.1.2.49, 4.1.2.5
   L-Allothreonine <-> Glycine + Acetaldehyde  (cytosol)
   Genes: EOS80701.1

18. Acetyl-CoA:glycine C-acetyltransferase, EC 2.3.1.29
   Acetyl-CoA + Glycine -> CoA + L-2-Amino-acetoacetate  (cytosol)
   Genes: EOS79328.1

19. choline dehydrogenase, EC 1.1.1.1
   NAD + Choline <-> Betaine aldehyde + NADH + H+  (cytosol)
   Genes: EOS72494.1 or EOS80329.1 or EOS79075.1 or EOS72488.1 or EOS80726.1 or EOS72652.1

Genes: EOS80615.1, EOS80616.1, EOS81681.1, EOS80608.1, EOS79832.1, EOS80551.1, EOS74935.1, EOS82093.1, EOS80549.1, EOS80095.1, EOS81264.1, EOS74026.1, EOS74025.1, EOS78130.1, EOS81839.1, EOS79387.1, EOS78379.1, EOS74933.1, EOS79077.1, EOS78401.1, EOS79327.1, EOS80701.1, EOS72494.1, EOS80329.1, EOS79075.1, EOS72488.1, EOS80726.1, EOS72652.1, EOS79328.1, EOS81838.1